Cardiolipin Biosynthesis CL(16:1(9Z)/18:2(9Z,12Z)/20:5(5Z,8Z,11Z,14Z,17Z)/14:0) (SMP0641197)

Organism: Rattus norvegicus
Category: Metabolite Pathway / Metabolic
Propagated by homology from SMP0210350

Description:
Cardiolipin (CL) is an important component of the inner mitochondrial membrane where it constitutes about 20% of the total lipid composition. It is essential for the optimal function of numerous enzymes that are involved in mitochondrial energy metabolism (Wikipedia). Cardiolipin biosynthesis occurs mainly in the mitochondria, but there also exists an alternative synthesis route for CDP-diacylglycerol that takes place in the endoplasmic reticulum. This second route may supplement this pathway. All membrane-localized enzymes are coloured dark green in the image. First, dihydroxyacetone phosphate (or glycerone phosphate) from glycolysis is used by the cytosolic enzyme glycerol-3-phosphate dehydrogenase [NAD(+)] to synthesize sn-glycerol 3-phosphate. Second, the mitochondrial outer membrane enzyme glycerol-3-phosphate acyltransferase esterifies an acyl-group to the sn-1 position of sn-glycerol 3-phosphate to form 1-acyl-sn-glycerol 3-phosphate (lysophosphatidic acid or LPA). Third, the enzyme 1-acyl-sn-glycerol-3-phosphate acyltransferase converts LPA into phosphatidic acid (PA or 1,2-diacyl-sn-glycerol 3-phosphate) by esterifying an acyl-group to the sn-2 position of the glycerol backbone. PA is then transferred to the inner mitochondrial membrane to continue cardiolipin synthesis. Fourth, magnesium-dependent phosphatidate cytidylyltransferase catalyzes the conversion of PA into CDP-diacylglycerol. Fifth, CDP-diacylglycerol--glycerol-3-phosphate 3-phosphatidyltransferase synthesizes phosphatidylglycerophosphate (PGP). Sixth, phosphatidylglycerophosphatase and protein-tyrosine phosphatase dephosphorylates PGP to form phosphatidylglycerol (PG). Last, cardiolipin synthase catalyzes the synthesis of cardiolipin by transferring a phosphatidyl group from a second CDP-diacylglycerol to PG. It requires a divalent metal cation cofactor.

References:
PMID 15057822, PMID 22673903, PMID 15489334, PMID 15632090